2702.178 (emmamglass/bacterialvaginosis_interactions): Nicotinate and nicotinamide metabolism
Organism: Gardnerella vaginalis
12 reactions and 13 genes.
The model file names no subsystems; reactions are grouped by the subsystem or pathway that their identifiers have in BiGG, VMH, KEGG or MetaCyc, so a group may be only a fragment of its pathway.
Identifiers like poc:NCTC13071_01717 are KEGG genes, often of other species, which seem to stand in for this genome's matching genes.

1. NAD diphosphatase, EC 3.6.1.22, 3.6.1.9
   H2O + NAD -> Nicotinamide ribonucleotide + AMP + 2 H+  (cytosol)
   Genes: poc:NCTC13071_01717

2. Atp:Nicotinamide-Nucleotide Adenylyltransferase, Nucleus, EC 2.7.7.1, 2.7.7.18
   ATP + Nicotinamide ribonucleotide <-> NAD + PPi  (cytosol)
   Genes: mul:MUL_3692 or gvg:HMPREF0421_20862

3. Nicotinamide ribonucleotide phosphohydrolase, EC 3.1.3.5
   H2O + Nicotinamide ribonucleotide <-> Phosphate + N-Ribosylnicotinamide  (cytosol)
   Genes: bih:BIP78_1623

4. N-ribosylnicotinamide ribohydrolase, EC 3.2.2.-, 3.2.2.1
   N-Ribosylnicotinamide + H2O -> Nicotinamide + beta-D-Ribofuranose + H+  (cytosol)
   Genes: gvh:HMPREF9231_1032 or gvg:HMPREF0421_21146

5. Nicotinamidase, EC 3.5.1.19, 3.5.1.4
   H2O + Nicotinamide <-> NH3 + Niacin  (cytosol)
   Genes: tep:TepRe1_1603

6. Nicotinate Phosphoribosyltransferase, EC 2.4.2.11
   PPi + Nicotinate ribonucleotide <-> PRPP + Niacin  (cytosol)
   Genes: gvh:HMPREF9231_0401 or aaxa:NCTC10138_01451 or gvg:HMPREF0421_21136

7. Nicotinamide-D-ribonucleotide amidohydrolase, EC 3.5.1.42
   H2O + Nicotinamide ribonucleotide <-> NH3 + Nicotinate ribonucleotide  (cytosol)
   Genes: gvg:HMPREF0421_20869

8. Deamino-NAD+ nucleotidohydrolase, EC 3.6.1.22, 3.6.1.9
   Deamido-NAD + H2O <-> Nicotinate ribonucleotide + AMP + 2 H+  (cytosol)
   Genes: poc:NCTC13071_01717

9. Atp:Nicotinamide-Nucleotide Adenylyltransferase, Nucleus, EC 2.7.7.1, 2.7.7.18
   ATP + Nicotinate ribonucleotide -> PPi + Deamido-NAD  (cytosol)
   Genes: mul:MUL_3692 or gvg:HMPREF0421_20862

10. Nad(+) Synthase (Glutamine-Hydrolysing), EC 6.3.5.1
   H2O + ATP + L-Glutamine + Deamido-NAD -> NAD + PPi + AMP + L-Glutamate + 2 H+  (cytosol)
   Genes: gvh:HMPREF9231_0920

11. Nicotinate D-ribonucleotide phosphohydrolase, EC 3.1.3.5
   H2O + Nicotinate ribonucleotide -> Nicotinate D-ribonucleoside + Phosphate  (cytosol)
   Genes: bih:BIP78_1623

12. Rxnbwi-19.X, EC 2.7.1.23
   ATP + NAD <-> NADP + ADP + H+  (cytosol)
   Genes: gvg:HMPREF0421_20594